Blood Group Biosynthesis in Homo sapiens
Subsystem of Recon3D_copy (cdanielmachado/fluxbound), a genome-scale metabolic model of Homo sapiens. It holds 45 reactions and 11 genes.
The model file names no subsystems; reactions are grouped by the subsystem or pathway that their identifiers have in BiGG, VMH, KEGG or MetaCyc, so a group may be only a fragment of its pathway.

1. UDP-GlcNAc:betaGal beta-1,3-N-acetylglucosaminyltransferase 5
   Galactosyl glucosyl ceramide + UDP-N-acetyl-D-glucosamine → (Gal)1 (Glc)1 (GlcNAc)1 (Cer)1 + H+ + UDP  (golgi apparatus)
   Genes: B3GNT5

2. Beta galactosyltransferase
   (Gal)1 (Glc)1 (GlcNAc)1 (Cer)1 + UDPgalactose → Lc4Cer + H+ + UDP  (golgi apparatus)

3. ST3 beta-galactoside alpha-2,3-sialyltransferase 3
   CMP-N-acetylneuraminate + Lc4Cer → (Gal)3 (Glc)1 (GlcNAc)1 (Cer)1 + CMP + H+  (golgi apparatus)
   Genes: ST3GAL3 or ST3GAL3 or ST3GAL3 or ST3GAL3 or ST3GAL3 or ST3GAL3 or ST3GAL3 or ST3GAL3 or ST3GAL3 or ST3GAL3 or ST3GAL3

4. Fucosyltransferase 3 (galactoside 3(4)-L-fucosyltransferase, Lewis blood group included) 1
   (Gal)3 (Glc)1 (GlcNAc)1 (Cer)1 + GDP-L-fucose → IV3-a-Neu5Ac,III4-a-Fuc-Lc4Cer + GDP + H+  (golgi apparatus)
   Genes: FUT3

5. Galactoside 2-alpha-L-fucosyltransferase 1, EC 2.4.1.69
   Lc4Cer + GDP-L-fucose → Type IH glycolipid + GDP + H+  (golgi apparatus)
   Genes: FUT1

6. ABO blood group (transferase A, alpha 1-3-N-acetylgalactosaminyltransferase; transferase B, alpha 1-3-galactosyltransferase)
   Type IH glycolipid + UDP-N-acetyl-D-galactosamine → Type IA glycolipid + H+ + UDP  (golgi apparatus)
   Genes: ABO

7. Fucosyltransferase 3 (galactoside 3(4)-L-fucosyltransferase, Lewis blood group included) 1
   Type IA glycolipid + GDP-L-fucose → (Gal)2 (GalNAc)1 (Glc)1 (GlcNAc)1 (LFuc)2 (Cer)1 + GDP + H+  (golgi apparatus)
   Genes: FUT3

8. ABO blood group (transferase A, alpha 1-3-N-acetylgalactosaminyltransferase; transferase B, alpha 1-3-galactosyltransferase)
   Type IH glycolipid + UDPgalactose → Type IB glycolipid + H+ + UDP  (golgi apparatus)
   Genes: ABO

9. Fucosyltransferase 3 (galactoside 3(4)-L-fucosyltransferase, Lewis blood group included) 1
   Type IB glycolipid + GDP-L-fucose → (Gal)3 (Glc)1 (GlcNAc)1 (LFuc)2 (Cer)1 + GDP + H+  (golgi apparatus)
   Genes: FUT3

10. Fucosyltransferase 3 (galactoside 3(4)-L-fucosyltransferase, Lewis blood group included) 1
   Type IH glycolipid + GDP-L-fucose → Leb glycolipid + GDP + H+  (golgi apparatus)
   Genes: FUT3

11. UDP-GlcNAc:betaGal beta-1,3-N-acetylglucosaminyltransferase 3, Golgi apparatus
   (Gal)1 (Glc)1 (GlcNAc)1 (Cer)1 + UDPgalactose → Lactoneotetraosylceramide + H+ + UDP  (golgi apparatus)
   Genes: B3GNT3

12. UDP-GlcNAc:betaGal beta-1,3-N-acetylglucosaminyltransferase 1
   Lactoneotetraosylceramide + UDP-N-acetyl-D-glucosamine → NLc5Cer + H+ + UDP  (golgi apparatus)
   Genes: B3GNT2

13. UDP-GlcNAc:betaGal beta-1,3-N-acetylglucosaminyltransferase 3, Golgi apparatus
   NLc5Cer + UDPgalactose → I-antigen + H+ + UDP  (golgi apparatus)
   Genes: B3GNT3

14. Galactoside 2-alpha-L-fucosyltransferase 1
   I-antigen + GDP-L-fucose → VI2Fuc-nLc6 + GDP + H+  (golgi apparatus)
   Genes: FUT1

15. ABO blood group (transferase A, alpha 1-3-N-acetylgalactosaminyltransferase; transferase B, alpha 1-3-galactosyltransferase)
   VI2Fuc-nLc6 + UDP-N-acetyl-D-galactosamine → (Gal)3 (GalNAc)1 (Glc)1 (GlcNAc)2 (LFuc)1 (Cer)1 + H+ + UDP  (golgi apparatus)
   Genes: ABO

16. UDP-GlcNAc:betaGal beta-1,3-N-acetylglucosaminyltransferase 3, Golgi apparatus
   (Gal)3 (GalNAc)1 (Glc)1 (GlcNAc)2 (LFuc)1 (Cer)1 + UDPgalactose → (Gal)4 (GalNAc)1 (Glc)1 (GlcNAc)2 (LFuc)1 (Cer)1 + H+ + UDP  (golgi apparatus)
   Genes: B3GNT3

17. Galactoside 2-alpha-L-fucosyltransferase 1
   (Gal)4 (GalNAc)1 (Glc)1 (GlcNAc)2 (LFuc)1 (Cer)1 + GDP-L-fucose → (Gal)4 (GalNAc)1 (Glc)1 (GlcNAc)2 (LFuc)2 (Cer)1 + GDP + H+  (golgi apparatus)
   Genes: FUT1

18. ABO blood group (transferase A, alpha 1-3-N-acetylgalactosaminyltransferase; transferase B, alpha 1-3-galactosyltransferase)
   (Gal)4 (GalNAc)1 (Glc)1 (GlcNAc)2 (LFuc)2 (Cer)1 + UDP-N-acetyl-D-galactosamine → Type IIIAb + H+ + UDP  (golgi apparatus)
   Genes: ABO

19. Alpha-(1,3)-fucosyltransferase
   VI2Fuc-nLc6 + GDP-L-fucose → (Gal)3 (Glc)1 (GlcNAc)2 (LFuc)2 (Cer)1 + GDP + H+  (golgi apparatus)
   Genes: FUT9

20. Alpha-(1,3)-fucosyltransferase
   (Gal)3 (Glc)1 (GlcNAc)2 (LFuc)2 (Cer)1 + GDP-L-fucose → (Gal)3 (Glc)1 (GlcNAc)2 (LFuc)3 (Cer)1 + GDP + H+  (golgi apparatus)
   Genes: FUT9

21. ABO blood group (transferase A, alpha 1-3-N-acetylgalactosaminyltransferase; transferase B, alpha 1-3-galactosyltransferase)
   VI2Fuc-nLc6 + UDPgalactose → (Gal)4 (Glc)1 (GlcNAc)2 (LFuc)1 (Cer)1 + H+ + UDP  (golgi apparatus)
   Genes: ABO

22. Alpha-(1,3)-fucosyltransferase
   I-antigen + GDP-L-fucose → V3Fuc-nLc6Cer + GDP + H+  (golgi apparatus)
   Genes: FUT9

23. Alpha-(1,3)-fucosyltransferase
   V3Fuc-nLc6Cer + GDP-L-fucose → V3Fuc,III3Fuc-nLc6Cer + GDP + H+  (golgi apparatus)
   Genes: FUT9

24. UDP-GlcNAc:betaGal beta-1,3-N-acetylglucosaminyltransferase 1
   I-antigen + UDP-N-acetyl-D-glucosamine → NLc7Cer + H+ + UDP  (golgi apparatus)
   Genes: B3GNT2 or B3GNT2

25. UDP-GlcNAc:betaGal beta-1,3-N-acetylglucosaminyltransferase 3, Golgi apparatus
   NLc7Cer + UDPgalactose → NLc8Cer + H+ + UDP  (golgi apparatus)
   Genes: B3GNT3

26. Alpha-(1,3)-fucosyltransferase
   NLc8Cer + GDP-L-fucose → (Gal)4 (Glc)1 (GlcNAc)3 (LFuc)1 (Cer)1 + GDP + H+  (golgi apparatus)
   Genes: FUT9

27. Alpha-(1,3)-fucosyltransferase
   (Gal)4 (Glc)1 (GlcNAc)3 (LFuc)1 (Cer)1 + GDP-L-fucose → (Gal)4 (Glc)1 (GlcNAc)3 (LFuc)2 (Cer)1 + GDP + H+  (golgi apparatus)
   Genes: FUT9

28. Alpha-(1,3)-fucosyltransferase
   (Gal)4 (Glc)1 (GlcNAc)3 (LFuc)2 (Cer)1 + GDP-L-fucose → (Gal)4 (Glc)1 (GlcNAc)3 (LFuc)3 (Cer)1 + GDP + H+  (golgi apparatus)
   Genes: FUT9

29. Alpha-(1,3)-fucosyltransferase
   I-antigen + GDP-L-fucose → III3Fuc-nLc6Cer + GDP + H+  (golgi apparatus)
   Genes: FUT9

30. N-acetyllactosaminide beta-1,6-N-acetylglucosaminyl-transferase
   I-antigen + UDP-N-acetyl-D-glucosamine → (Gal)3 (Glc)1 (GlcNAc)3 (Cer)1 + H+ + UDP  (golgi apparatus)
   Genes: GCNT2

31. UDP-GlcNAc:betaGal beta-1,3-N-acetylglucosaminyltransferase 3, Golgi apparatus
   (Gal)3 (Glc)1 (GlcNAc)3 (Cer)1 + UDPgalactose → I-antigen + H+ + UDP  (golgi apparatus)
   Genes: B3GNT3

32. Galactoside 2-alpha-L-fucosyltransferase 1
   I-antigen + 2 GDP-L-fucose → (Gal)4 (Glc)1 (GlcNAc)3 (LFuc)2 (Cer)1 + 2 GDP + 2 H+  (golgi apparatus)
   Genes: FUT1

33. ABO blood group (transferase A, alpha 1-3-N-acetylgalactosaminyltransferase; transferase B, alpha 1-3-galactosyltransferase)
   (Gal)4 (Glc)1 (GlcNAc)3 (LFuc)2 (Cer)1 + 2 UDPgalactose → (Gal)6 (Glc)1 (GlcNAc)3 (LFuc)2 (Cer)1 + 2 H+ + 2 UDP  (golgi apparatus)
   Genes: ABO

34. Type 2 lactosamine alpha-2,3-sialyltransferase
   CMP-N-acetylneuraminate + I-antigen → VI3NeuAc-nLc6Cer + CMP + H+  (golgi apparatus)
   Genes: ST3GAL6

35. Alpha-(1,3)-fucosyltransferase
   Lactoneotetraosylceramide + GDP-L-fucose → Lacto-N-fucopentaosyl III ceramide + GDP + H+  (golgi apparatus)
   Genes: FUT9

36. Type 2 lactosamine alpha-2,3-sialyltransferase, EC 2.4.99.10
   CMP-N-acetylneuraminate + Lactoneotetraosylceramide → Sialyl-3-paragloboside + CMP + H+  (golgi apparatus)
   Genes: ST3GAL6

37. Alpha-2,8-sialyltransferase 8E
   Sialyl-3-paragloboside + CMP-N-acetylneuraminate → 3',8'-LD1 + CMP + H+  (golgi apparatus)
   Genes: ST8SIA5

38. Alpha-(1,3)-fucosyltransferase
   Sialyl-3-paragloboside + GDP-L-fucose → IV3-a-NeuAc,III3-a-Fuc-nLc4Cer + GDP + H+  (golgi apparatus)
   Genes: FUT9

39. Galactoside 2-alpha-L-fucosyltransferase 1
   Lactoneotetraosylceramide + GDP-L-fucose → Type IIH glycolipid + GDP + H+  (golgi apparatus)
   Genes: FUT1

40. ABO blood group (transferase A, alpha 1-3-N-acetylgalactosaminyltransferase; transferase B, alpha 1-3-galactosyltransferase)
   Type IIH glycolipid + UDP-N-acetyl-D-galactosamine → (Gal)2 (GalNAc)1 (Glc)1 (GlcNAc)1 (LFuc)1 (Cer)1 + H+ + UDP  (golgi apparatus)
   Genes: ABO

41. UDP-GlcNAc:betaGal beta-1,3-N-acetylglucosaminyltransferase 3, Golgi apparatus
   (Gal)2 (GalNAc)1 (Glc)1 (GlcNAc)1 (LFuc)1 (Cer)1 + UDPgalactose → (Gal)3 (GalNAc)1 (Glc)1 (GlcNAc)1 (LFuc)1 (Cer)1 + H+ + UDP  (golgi apparatus)
   Genes: B3GNT3

42. Galactoside 2-alpha-L-fucosyltransferase 1
   (Gal)3 (GalNAc)1 (Glc)1 (GlcNAc)1 (LFuc)1 (Cer)1 + GDP-L-fucose → Type IIIH glycolipid + GDP + H+  (golgi apparatus)
   Genes: FUT1

43. ABO blood group (transferase A, alpha 1-3-N-acetylgalactosaminyltransferase; transferase B, alpha 1-3-galactosyltransferase)
   Type IIIH glycolipid + UDP-N-acetyl-D-galactosamine → Type IIIA glycolipid + H+ + UDP  (golgi apparatus)
   Genes: ABO

44. ABO blood group (transferase A, alpha 1-3-N-acetylgalactosaminyltransferase; transferase B, alpha 1-3-galactosyltransferase)
   Type IIH glycolipid + UDPgalactose → (Gal)3 (Glc)1 (GlcNAc)1 (LFuc)1 (Cer)1 + H+ + UDP  (golgi apparatus)
   Genes: ABO

45. Alpha-(1,3)-fucosyltransferase
   Type IIH glycolipid + GDP-L-fucose → Ley glycolipid + GDP + H+  (golgi apparatus)
   Genes: FUT9